One subsystem of Path2Models BMID000000141422, a genome-scale metabolic model of Acidovorax ebreus (strain TPSY): 6 reactions and 14 genes.
The model assigns no subsystems; reactions are grouped by the KEGG pathway of their KEGG reaction, so a group may be only a fragment of its pathway. Arrows are two-way because the pipeline did not curate directions.

- H2O + NAD(+) + L-glutamate ⇌ H(+) + NADH(2-) + NH4(+) + 2-oxoglutarate in the intracellular. L-glutamate:NAD+ oxidoreductase (deaminating) (EC 1.4.1.2, 1.4.1.3, 1.4.1.4), encoded by Dtpsy_0153 or Dtpsy_0892 or Dtpsy_1459 or Dtpsy_0709 or Dtpsy_0710.
- CO(2) + ammonioacetaldehyde + succinate(2-) + HSO(3)(-) ⇌ 2-oxoglutarate + taurine + dioxygen in the intracellular. Taurine, 2-oxoglutarate:O2 oxidoreductase (sulfite-forming) (EC 1.14.11.17), encoded by Dtpsy_0511 or MetaCyc_GHOO_513_MONOMER.
- taurine + (5-L-Glutamyl)-peptide ⇌ a peptide + 5-Glutamyl-taurine in the intracellular. (5-L-glutamyl)-peptide:taurine 5-glutamyltransferase (EC 2.3.2.2), encoded by Dtpsy_0011 or Dtpsy_0960.
- H2O + L-alanine zwitterion + NAD(+) ⇌ H(+) + NADH(2-) + NH4(+) + pyruvate in the intracellular. L-Alanine:NAD+ oxidoreductase (deaminating) (EC 1.4.1.1), encoded by Dtpsy_2560.
- CoA + acetyl phosphate(2-) ⇌ acetyl-CoA(4-) + phosphate in the intracellular. acetyl-CoA:phosphate acetyltransferase (EC 2.3.1.8), encoded by Dtpsy_1312 or MetaCyc_GHOO_3530_MONOMER.
- acetyl phosphate(2-) + ADP ⇌ acetate + ATP in the intracellular. ATP:acetate phosphotransferase (EC 2.7.2.1, 2.7.2.15), encoded by Dtpsy_1295 or MetaCyc_GHOO_1319_MONOMER.

Genes: Dtpsy_0153, Dtpsy_0892, Dtpsy_1459, Dtpsy_0709, Dtpsy_0710, Dtpsy_0511, MetaCyc_GHOO_513_MONOMER, Dtpsy_1312, MetaCyc_GHOO_3530_MONOMER, Dtpsy_0011, Dtpsy_0960, Dtpsy_1295, MetaCyc_GHOO_1319_MONOMER, Dtpsy_2560

Subsystem: Taurine and hypotaurine metabolism